One subsystem of SRR9205538.asm1 (Gibbons-Lab/2021_microbiome_course_data), a genome-scale metabolic model of an organism or community that the file does not name: 4 reactions and 2 genes.
The model file names no subsystems; reactions are grouped by the subsystem or pathway that their identifiers have in BiGG, VMH, KEGG or MetaCyc, so a group may be only a fragment of its pathway.

1. Alpha-N-arabinofuranosidase
   Alpha-L-Arabinan (3 subunits) + 2 H2O -> 3 L-Arabinose  (extracellular space)
   Genes: k141_2_21

2. D-arabinitol transport in via proton symporter
   D-Arabitol [extracellular space] + H+ [extracellular space] -> D-Arabitol [cytosol] + H+ [cytosol]
   Genes: k141_63_203

3. D-arabitol dehydrogenase, EC 1.1.1.11
   D-Arabitol + NAD+ <-> H+ + NADH + D-Xylulose  (cytosol)

4. D-ribulokinase (D-ribulose), EC 2.7.1.16, 2.7.1.47
   ATP + D-Ribulose -> ADP + H+ + D-Ribulose 5-phosphate  (cytosol)

Genes: k141_2_21, k141_63_203

Subsystem: Pentose and glucuronate interconversions